A KEGG organism pathway
Organism: Thalassospira sp. B30-1 (Prokaryotes > Bacteria > Alphaproteobacteria > Thalassospira)
Projected from a reference pathway through KEGG orthologs, so not all of it need apply to this organism.
Only part of this genome's gene assignments is listed here.

Genes:
- ribA (IT971_21130): GTP cyclohydrolase II [K01497; EC 3.5.4.25]
- IT971_18360: branched-chain amino acid ABC transporter permease [K01997]
- IT971_02010: ABC transporter substrate-binding protein [K01999]
- IT971_13515: ABC transporter substrate-binding protein [K02035]
- secA (IT971_19180): preprotein translocase subunit SecA [K03070; EC 7.4.2.8]
- secB (IT971_21315): preprotein translocase subunit SecB [K03071]
- secE (IT971_05715): preprotein translocase subunit SecE [K03073]
- secG (IT971_10975): preprotein translocase subunit SecG [K03075]
- secY (IT971_05880): preprotein translocase subunit SecY [K03076]
- ffh (IT971_01465): signal recognition particle subunit SRP54 [K03106; EC 3.6.5.4]
- ftsY (IT971_02660): fused signal recognition particle receptor [K03110]
- yajC (IT971_09990): preprotein translocase subunit YajC [K03210]
- yidC (IT971_02635): YidC/Oxa1 family membrane protein insertase [K03217]
- hfq (IT971_10500): host factor-I protein [K03666]
- trbL (IT971_05260): type IV secretion system protein TrbL [K07344]
- ribD (IT971_10635): diaminohydroxyphosphoribosylaminopyrimidine deaminase / 5-amino-6-(5-phosphoribosylamino)uracil reductase [K11752; EC 3.5.4.26, 1.1.1.193]
- secD (IT971_09805): SecD/SecF fusion protein [K12257]
- oppB (IT971_15890): oligopeptide transport system permease protein [K15581]

This pathway is Quorum sensing - Thalassospira sp. B30-1.
KEGG pathway thad02024
Class: Cellular Processes > Cellular community - prokaryotes
